gluconeogenesis III in an organism or community that the file does not name
Subsystem of output_orthofinder_from_HS (PaulineGHG/aucomana), a genome-scale metabolic model of an organism or community that the file does not name. It holds 9 reactions and 17 genes.

- 2-phospho-D-glycerate ⇌ H2O + phosphoenolpyruvate in the cytosol. phosphopyruvate hydratase, encoded by c3344.
- β-D-fructose 1,6-bisphosphate ⇌ glycerone phosphate + D-glyceraldehyde 3-phosphate in the cytosol. fructose-bisphosphate aldolase, class II family, encoded by (c3503) or (c2623) or (c2177).
- D-glyceraldehyde 3-phosphate ⇌ glycerone phosphate in the cytosol. triosephosphate isomerase, encoded by c4871.
- D-glyceraldehyde 3-phosphate + phosphate + NAD+ ⇌ 3-phospho-D-glyceroyl phosphate + NADH + H+ in the cytosol. glyceraldehyde-3-phosphate dehydrogenase (phosphorylating), encoded by (c1843) or (c2184).
- 3-phospho-D-glycerate + ATP ⇌ 3-phospho-D-glyceroyl phosphate + ADP in the cytosol. phosphoglycerate kinase, encoded by c3504.
- β-D-fructose 1,6-bisphosphate + H2O → phosphate + β-D-fructofuranose 6-phosphate in the cytosol. fructose-1,6-bisphosphatase, encoded by (c0843) or (c5329) or (c4877).
- D-glucopyranose 6-phosphate ⇌ β-D-fructofuranose 6-phosphate in the cytosol. glucose-6-phosphate isomerase, encoded by c4991.
- (S)-malate + NAD+ ⇌ oxaloacetate + NADH + H+ in the cytosol. malate dehydrogenase (oxaloacetate-decarboxylating), encoded by (c3991) or (c0885) or (c1912).
- 2-phospho-D-glycerate ⇌ 3-phospho-D-glycerate in the cytosol. 2,3-bisphosphoglycerate-dependent phosphoglycerate mutase, encoded by (c4438) or (c0831).

Genes: c3344, c3503, c2623, c2177, c0843, c5329, c4877, c1843, c2184, c3991, c0885, c1912, c4991, c3504, c4438, c0831, c4871